Path2Models BMID000000140486: Vitamin B6 metabolism
Organism: Legionella pneumophila (strain Lens)
10 reactions and 7 genes.
The model assigns no subsystems; reactions are grouped by the KEGG pathway of their KEGG reaction, so a group may be only a fragment of its pathway. Arrows are two-way because the pipeline did not curate directions.

reaction | equation | compartment | EC | gene rule | PMID
Pyridoxamine:oxygen oxidoreductase (deaminating) | H2O + dioxygen + pyridoxaminium(1+) <=> NH4(+) + hydrogen peroxide + pyridoxal | intracellular | 1.4.3.5 | lpl0582 or lpl2068 | -
Pyridoxamine-5'-phosphate:oxygen oxidoreductase (deaminating) | H2O + pyridoxamine 5'-phosphate(1-) + dioxygen <=> NH4(+) + pyridoxal 5'-phosphate + hydrogen peroxide | intracellular | 1.4.3.5 | lpl0582 or lpl2068 | -
Pyridoxine 5-phosphate:oxygen oxidoreductase | dioxygen + pyridoxine 5'-phosphate(2-) <=> pyridoxal 5'-phosphate + hydrogen peroxide | intracellular | 1.4.3.5 | lpl0582 or lpl2068 | -
Pyridoxine:oxygen oxidoreductase (deaminating) | dioxygen + pyridoxine <=> hydrogen peroxide + pyridoxal | intracellular | 1.1.3.12, 1.4.3.5 | lpl0582 or lpl2068 | -
Pyridoxine:NADP+ 4-oxidoreductase | H(+) + pyridoxal + NADPH <=> pyridoxine + NADP(+) | intracellular | 1.1.1.65 | lpl0582 or lpl2068 | -
NAD-dependent threonine 4-phosphate dehydrogenase | 2 H(+) + NADH(2-) + (2S)-2-amino-3-oxo-4-(phosphonatooxy)butanoate <=> 4-(phosphonooxy)-L-threonine + NAD(+) | intracellular | 1.1.1.262 | lpl0352 | -
4-phospho-D-erythronate:NAD+ 2-oxidoreductase | H(+) + NADH(2-) + (R)-3-hydroxy-2-oxo-4-(phosphonatoooxy)butanoate <=> 4-O-phosphonato-D-erythronate(3-) + NAD(+) | intracellular | 1.1.1.290 | lpl0949 | -
O-Phospho-4-hydroxy-L-threonine phospho-lyase (adding water) | H2O + 4-(phosphonooxy)-L-threonine <=> 4-hydroxy-L-threonine + phosphate | intracellular | 4.2.3.1 | lpl1383 | -
O-Phospho-4-hydroxy-L-threonine:2-oxoglutarate aminotransferase | 2-oxoglutarate + 4-(phosphonooxy)-L-threonine <=> (R)-3-hydroxy-2-oxo-4-(phosphonatoooxy)butanoate + L-glutamate | intracellular | 2.6.1.52 | lpl1369 | -
pyridoxine 5'-phosphate synthase | H(+) + 2 H2O + pyridoxine 5'-phosphate(2-) + phosphate <=> 3-ammonio-2-oxopropyl phosphate(1-) + 1-deoxy-D-xylulose 5-phosphate(2-) | intracellular | 2.6.99.2 | lpl0975 | -